Terpenoid backbone biosynthesis in Acinetobacter baumannii AB 1650 8
Subsystem of AGORA2 Acinetobacter baumannii AB 1650 8, a genome-scale metabolic model of Acinetobacter baumannii AB 1650 8, version 2.01. It holds 14 reactions and 8 genes.

1. 1-deoxy-D-xylulose 5-phosphate synthase (DXPS), EC 4.1.3.37
   Glyceraldehyde 3-phosphate + H+ + Pyruvate -> CO2 + 1-deoxy-D-xylulose 5-phosphate  (cytosol)
   Genes: 1221250.3.587.peg
   MetaNetX MNXR55306

2. 1-deoxy-D-xylulose reductoisomerase, reversible (DXPRIr), EC 1.1.1.267
   1-deoxy-D-xylulose 5-phosphate + H+ + NADPH <-> 2-C-methyl-D-erythritol 4-phosphate + NADP+  (cytosol)
   Genes: B746_RS0118280
   MetaNetX MNXR1818

3. 2-C-methyl-D-erythritol 4-phosphate cytidylyltransferase (MEPCT), EC 2.7.7.60
   2-C-methyl-D-erythritol 4-phosphate + CTP + H+ -> 4-(cytidine 5-diphospho)-2-C-methyl-D-erythritol + Diphosphate  (cytosol)
   Genes: B746_RS0107550
   MetaNetX MNXR69431

4. 4-(cytidine 5-diphospho)-2-C-methyl-D-erythritol kinase (CDPMEK), EC 2.7.1.148
   4-(cytidine 5-diphospho)-2-C-methyl-D-erythritol + ATP -> 2-phospho-4-(cytidine 5-diphospho)-2-C-methyl-D-erythritol + ADP + H+  (cytosol)
   Genes: B746_RS0105470
   MetaNetX MNXR1102

5. 2-C-methyl-D-erythritol 2,4-cyclodiphosphate synthase (MECDPS), EC 4.6.1.12
   2-phospho-4-(cytidine 5-diphospho)-2-C-methyl-D-erythritol -> 2-C-methyl-D-erythritol 2,4-cyclodiphosphate + CMP  (cytosol)
   Genes: B746_RS0118335
   MetaNetX MNXR3474

6. 2C-methyl-D-erythritol 2,4 cyclodiphosphate dehydratase (MECDPDH2), EC 1.17.7.1
   2-C-methyl-D-erythritol 2,4-cyclodiphosphate + NADH -> 1-hydroxy-2-methyl-2-(E)-butenyl 4-diphosphate + H2O + NAD+  (cytosol)
   Genes: B746_RS0108530
   MetaNetX MNXR55700

7. 1-hydroxy-2-methyl-2-(E)-butenyl 4-diphosphate reductase (dmpp) (DMPPS), EC 1.17.1.2
   1-hydroxy-2-methyl-2-(E)-butenyl 4-diphosphate + H+ + NADH -> Dimethylallyl diphosphate + H2O + NAD+  (cytosol)
   Genes: B746_RS0102700
   MetaNetX MNXR68731

8. 4-hydroxy-3-methylbut-2-enyl diphosphate reductase (NADP), reversible (DMPPS2r), EC 1.17.1.2
   1-hydroxy-2-methyl-2-(E)-butenyl 4-diphosphate + H+ + NADPH <-> Dimethylallyl diphosphate + H2O + NADP+  (cytosol)
   Genes: B746_RS0102700
   MetaNetX MNXR71767

9. 1-hydroxy-2-methyl-2-(E)-butenyl 4-diphosphate reductase (ipdp) (IPDPS), EC 1.17.1.2
   1-hydroxy-2-methyl-2-(E)-butenyl 4-diphosphate + H+ + NADH -> H2O + Isopentenyl diphosphate + NAD+  (cytosol)
   Genes: B746_RS0102700
   MetaNetX MNXR55660

10. all-trans-Heptaprenyltransferase (HETT), EC 2.5.1.90
   all-trans-Heptaprenyl diphosphate + Isopentenyl diphosphate -> all-trans-Octaprenyl diphosphate + Diphosphate  (cytosol)
   MetaNetX MNXR74518

11. trans-hexaprenyltranstransferase (HEXTT), EC 2.5.1.30
   all-trans-Hexaprenyl diphosphate + Isopentenyl diphosphate -> all-trans-Heptaprenyl diphosphate + Diphosphate  (cytosol)
   MetaNetX MNXR69238

12. Hexaprenyl-pyrophosphate-synthase (IPFPHS), EC 2.5.1.83
   Farnesyl diphosphate + 3 Isopentenyl diphosphate -> all-trans-Hexaprenyl diphosphate + 3 Diphosphate  (cytosol)
   MetaNetX MNXR57406

13. isopentenyl-diphosphateNAD(P)+ oxidoreductase (IPDPS2), EC 1.17.1.2
   1-hydroxy-2-methyl-2-(E)-butenyl 4-diphosphate + H+ + NADPH -> H2O + Isopentenyl diphosphate + NADP+  (cytosol)
   Genes: B746_RS0102700
   MetaNetX MNXR57060

14. solanesyl-diphosphate:4-hydroxybenzoate nonaprenyltransferase (SDPNPT)
   4-hydroxybenzoate + all-trans-Nonaprenyl diphosphate; solanesyl diphosphate <-> Nonaprenyl-4-hydroxybenzoate + Diphosphate  (cytosol)
   Genes: B746_RS0116475

Genes: B746_RS0105470, B746_RS0102700, B746_RS0118280, 1221250.3.587.peg, B746_RS0108530, B746_RS0118335, B746_RS0107550, B746_RS0116475